AGORA2 Enterococcus faecalis Merz89: Aminosugar metabolism
Organism: Enterococcus faecalis Merz89
11 reactions and 14 genes.

reaction | equation | compartment | EC | gene rule | PMID
ACGAMK: N-Acetylglucosamine Kinase | N-acetyl-D-glucosamine + ATP => N-acetyl-D-glucosamine 6-phosphate(2-) + ADP + proton | cytosol | 2.7.1.59 | - | -
AGDC: N-Acetylglucosamine-6-Phosphate Deacetylase | N-acetyl-D-glucosamine 6-phosphate(2-) + Water => Acetate + D-Glucosamine 6-phosphate | cytosol | 3.5.1.25 | WU3_RS05085 or WU3_RS12230 | -
G6PDA: Glucosamine-6-Phosphate Deaminase | D-Glucosamine 6-phosphate + Water => D-Fructose 6-phosphate + Ammonium | cytosol | 3.5.99.6 | WU3_RS15695 or WU3_RS15620 | -
GF6PTA: Glutamine-Fructose-6-Phosphate Transaminase | D-Fructose 6-phosphate + L-glutamine => D-Glucosamine 6-phosphate + L-glutamate | cytosol | 2.6.1.16 | 1169250.3.1905.peg | -
AMANAPEr: N-acetylmannosamine 6-phosphate epimerase | N-acetyl-D-mannosamine 6-phosphate(2-) <=> N-acetyl-D-glucosamine 6-phosphate(2-) | cytosol | 5.1.3.9 | WU3_RS16015 | -
UAGDP: UDP-N-Acetylglucosamine Diphosphorylase | N-Acetyl-D-glucosamine 1-phosphate + proton + UTP => Diphosphate + UDP-N-acetyl-alpha-D-glucosamine(2-) | cytosol | 2.7.7.23 | 1169250.3.115_5_4.peg | -
UAG2E: UDP-N-acetylglucosamine 2-epimerase | UDP-N-acetyl-alpha-D-glucosamine(2-) <=> UDP-N-acetyl-D-mannosamine | cytosol | 5.1.3.14 | WU3_RS11440 | -
UACMAMAT: beta-1,4-N-acetylmannosaminyltransferase | UDP-N-acetyl-D-mannosamine + Undecaprenyl diphospho N-acetyl-glucosamine <=> N-Acetyl-beta-D-mannosaminyl-1,4-N-acetyl-D- glucosaminyldiphosphoundecaprenol + proton + UDP | cytosol | 2.4.1.187 | - | -
UAG2EMA: UDP-N-acetyl-D-glucosamine 2-epimerase (Hydrolysis) | Water + UDP-N-acetyl-alpha-D-glucosamine(2-) <=> N-acetyl-D-mannosamine + proton + UDP | cytosol | 3.2.1.183, 5.1.3.14, 5.1.3.7 | WU3_RS11440 | -
UAG4E: UDP-N-Acetylglucosamine 4-Epimerase | UDP-N-acetyl-alpha-D-glucosamine(2-) <=> UDP-N-acetyl-D-galactosamine(2-) | cytosol | 5.1.3.7 | WU3_RS08370 or WU3_RS03900 or WU3_RS16475 or WU3_RS10590 | -
UAGCVT_r: UDP-N-acetylglucosamine 1-carboxyvinyltransferase (EC 2.5.1.7) | Phosphoenolpyruvate + UDP-N-acetyl-alpha-D-glucosamine(2-) <=> hydrogenphosphate + UDP-N-acetyl-3-O-(1-carboxyvinyl)-D-glucosamine | cytosol | 2.5.1.7 | WU3_RS04380 or WU3_RS09750 | -

Genes: WU3_RS05085, WU3_RS12230, WU3_RS16015, WU3_RS15695, WU3_RS15620, 1169250.3.1905.peg, WU3_RS11440, WU3_RS08370, WU3_RS03900, WU3_RS16475, WU3_RS10590, WU3_RS04380, WU3_RS09750, 1169250.3.115_5_4.peg